AGORA 1.03 Faecalibacterium prausnitzii L2-6: Pentose and glucuronate interconversions
Organism: Faecalibacterium prausnitzii L2-6
9 reactions and 13 genes.

reaction | equation | compartment | EC | gene rule | PMID
altronate hydrolase | D-Altronate → 2-Dehydro-3-deoxy-D-gluconate + H2O | cytosol | 4.2.1.7 | 718252.3.peg.513 | -
2-dehydro-3-deoxygluconokinase | 2-Dehydro-3-deoxy-D-gluconate + ATP → 2-Dehydro-3-deoxy-D-gluconate 6-phosphate + ADP + H+ | cytosol | 2.7.1.178, 2.7.1.45 | 718252.3.peg.3189 or 718252.3.peg.506 | -
glucuronate isomerase (D-glucuronate) | D-glucuronate ⇌ D-Fructuronate | cytosol | 5.3.1.12 | 718252.3.peg.2393 or 718252.3.peg.516 | -
Mannonate oxidoreductase | D-Mannonate + NAD+ ⇌ D-Fructuronate + H+ + NADH | cytosol | 1.1.1.57 | 718252.3.peg.1622 or 718252.3.peg.2392 or 718252.3.peg.662 | -
glucuronate isomerase (D-galacturonate) | D-Galacturonate ⇌ D-Tagaturonate | cytosol | 5.3.1.12 | 718252.3.peg.2393 or 718252.3.peg.516 | -
tagaturonate reductase | D-Altronate + NAD+ ⇌ H+ + NADH + D-Tagaturonate | cytosol | 1.1.1.58 | 718252.3.peg.514 | -
D-mannonate hydrolyase | D-Mannonate → 2-Dehydro-3-deoxy-D-gluconate + H2O | cytosol | 4.2.1.8 | 718252.3.peg.663 | -
L-ribulose-5-phosphate 3-epimerase | L-Ribulose 5-phosphate ⇌ L-Xylulose 5-phosphate | cytosol | - | 718252.3.peg.2609 | -
UDPglucoseNAD+ oxidoreductase | H2O + 2 NAD+ + UDPglucose ⇌ 3 H+ + 2 NADH + UDP-D-glucuronate | cytosol | - | 718252.3.peg.1357 or 718252.3.peg.1462 | -